Butirosin and neomycin biosynthesis in Pseudoxanthomonas spadix (strain BD-a59)
Subsystem of Path2Models BMID000000141005, a genome-scale metabolic model of Pseudoxanthomonas spadix (strain BD-a59). It holds 2 reactions and 3 genes.
The model assigns no subsystems; reactions are grouped by the KEGG pathway of their KEGG reaction, so a group may be only a fragment of its pathway. Arrows are two-way because the pipeline did not curate directions.

1. ATP:D-glucose 6-phosphotransferase (MNXR2720_i), EC 2.7.1.1, 2.7.1.2
   H(+) + beta-D-glucose 6-phosphate(2-) + ADP ⇌ ATP + D-glucopyranose  (intracellular)
   Genes: DSC_07860 or DSC_10705

2. FMNH2:NAD+ oxidoreductase (MNXR55427_i), EC 1.5.1.-, 1.5.1.29, 1.5.1.39, 1.5.1.41, 1.5.1.42
   2 H(+) + NADH(2-) + flavin mononucleotide ⇌ FMNH2 + NAD(+)  (intracellular)
   Genes: MetaCyc_GH5V_3168_MONOMER

Genes: DSC_07860, DSC_10705, MetaCyc_GH5V_3168_MONOMER